Path2Models BMID000000140468: Ubiquinone and other terpenoid-quinone biosynthesis
Organism: Shigella sonnei (strain Ss046)
29 reactions and 34 genes.
The model assigns no subsystems; reactions are grouped by the KEGG pathway of their KEGG reaction, so a group may be only a fragment of its pathway. Arrows are two-way because the pipeline did not curate directions.

reaction | equation | compartment | EC | gene rule | PMID
MNXR32993_i: 4-(2-carboxyphenyl)-4-oxobutanoyl-CoA dehydratase (cyclizing) | H2O + 1,4-dihydroxy-2-naphthoyl-CoA(4-) ⇌ H(+) + 4-(2'-carboxyphenyl)-4-oxobutyryl-CoA | intracellular | 4.1.3.36 | SSON_2323 or MetaCyc_GJJF_2319_MONOMER | -
MNXR33936_i: O-Succinylbenzoate:CoA ligase (AMP-forming) | diphosphate(3-) + AMP + 4-(2'-carboxyphenyl)-4-oxobutyryl-CoA ⇌ CoA + 2-succinatobenzoate + ATP | intracellular | 6.2.1.26 | SSON_2321 or MetaCyc_GJJF_2317_MONOMER | -
MNXR4945_i: (1R,6R)-6-hydroxy-2-succinylcyclohexa-2,4-diene-1-carboxylate hydrolyase (2-succinylbenzoate-forming) | 2-succinatobenzoate + H2O ⇌ (1R,6R)-2-(3-carboxylatopropanoyl)-6-hydroxycyclohexa-2,4-diene-1-carboxylate | intracellular | 4.2.1.113 | SSON_2322 or MetaCyc_GJJF_2318_MONOMER | -
MNXR57288_i: 2-succinyl-6-hydroxy-2,4-cyclohexadiene-1-carboxylate synthase | (1R,6R)-2-(3-carboxylatopropanoyl)-6-hydroxycyclohexa-2,4-diene-1-carboxylate + pyruvate ⇌ 2-succinyl-5-enolpyruvyl-6-hydroxy-3-cyclohexene-1-carboxylate | intracellular | 4.2.99.20 | SSON_2324 or MetaCyc_GJJF_2320_MONOMER | -
MNXR57284_i: 2-succinyl-5-enolpyruvyl-6-hydroxy-3-cyclohexene-1-carboxylate synthase | H(+) + 2-oxoglutarate + isochorismate(2-) ⇌ CO(2) + 2-succinyl-5-enolpyruvyl-6-hydroxy-3-cyclohexene-1-carboxylate | intracellular | 2.2.1.9 | SSON_2325 or MetaCyc_GJJF_2321_MONOMER | -
MNXR59754_i: 4-hydroxy-3-polyprenylbenzoate carboxy-lyase | H(+) + 4-Hydroxy-3-polyprenylbenzoate ⇌ CO(2) + 2-Polyprenylphenol | intracellular | 4.1.1.- | SSON_2369 or SSON_4016 | -
MNXR18370_i: 2-polyprenylphenol,NADPH:oxygen oxidoreductase (6-hydroxylating) | H2O + NADP(+) + 2-Polyprenyl-6-hydroxyphenol ⇌ H(+) + dioxygen + 2-Polyprenylphenol + NADPH | intracellular | - | SSON_4010 | -
MNXR15867_i: R04987 | 3-(all-trans-octaprenyl)benzene-1,2-diol + H2O + NADP(+) ⇌ H(+) + 2-octaprenylphenol + dioxygen + NADPH | intracellular | 1.14.13.- | SSON_4010 or MetaCyc_GJJF_4005_MONOMER | -
MNXR3978_i: 3-octaprenyl-4-hydroxybenzoate carboxy-lyase | H(+) + 4-hydroxy-3-octaprenylbenzoate ⇌ CO(2) + 2-octaprenylphenol | intracellular | 4.1.1.- | SSON_2369 or SSON_4016 or MetaCyc_GJJF_2365_MONOMER or MetaCyc_GJJF_4011_MONOMER | -
MNXR59899_i: all-trans-polyprenyl diphosphate:1,4-dihydroxy-2-naphthoate polyprenyltransferase | 1,4-dihydroxy-2-naphthoate + all-trans-Octaprenyl diphosphate ⇌ diphosphate(3-) + CO(2) + 2-Demethylmenaquinone | intracellular | 2.5.1.74 | SSON_4099 | -
MNXR59755_i: S-adenosyl-L-methione:demethylmenaquinone methyltransferase | H(+) + S-adenosyl-L-homocysteine + Menaquinone ⇌ S-adenosyl-L-methionine + 2-Demethylmenaquinone | intracellular | 2.1.1.163 | SSON_4008 | -
MNXR18371_i: S-adenosyl-L-methionine:3-polyprenylcatechol 1-O-methyltransferase | H(+) + S-adenosyl-L-homocysteine + 2-Polyprenyl-6-methoxyphenol ⇌ S-adenosyl-L-methionine + 2-Polyprenyl-6-hydroxyphenol | intracellular | 2.1.1.222 | SSON_2290 | -
MNXR3953_i: S-adenosyl-L-methionine:3-(all-trans-octaprenyl)benzene-1,2-diol 2-O-methyltransferase | H(+) + 2-methoxy-6-(all-trans-octaprenyl)phenol + S-adenosyl-L-homocysteine ⇌ S-adenosyl-L-methionine + 3-(all-trans-octaprenyl)benzene-1,2-diol | intracellular | 2.1.1.222, 2.1.1.64 | SSON_2290 or MetaCyc_GJJF_2286_MONOMER | -
MNXR60921_i: R08781 | S-adenosyl-L-homocysteine + Ubiquinone ⇌ S-adenosyl-L-methionine + 2-Polyprenyl-3-methyl-5-hydroxy-6-methoxy-1,4-benzoquinone | intracellular | 2.1.1.114, 2.1.1.64 | SSON_2290 | -
MNXR60918_i: R08775 | H2O + NADP(+) + 2-Polyprenyl-3-methyl-5-hydroxy-6-methoxy-1,4-benzoquinone ⇌ H(+) + dioxygen + NADPH + 2-Polyprenyl-3-methyl-6-methoxy-1,4-benzoquinone | intracellular | 1.14.13.- | SSON_0616 | -
MNXR60917_i: R08774 | S-adenosyl-L-homocysteine + 2-Polyprenyl-3-methyl-6-methoxy-1,4-benzoquinone ⇌ S-adenosyl-L-methionine + 2-Polyprenyl-6-methoxy-1,4-benzoquinone | intracellular | 2.1.1.201 | SSON_4008 | -
MNXR18374_i: R08773 | H2O + 2-Polyprenyl-6-methoxy-1,4-benzoquinone ⇌ dioxygen + 2-Polyprenyl-6-methoxyphenol | intracellular | 1.14.13.- | SSON_3060 | -
MNXR36135_i: R04989 | 2-methoxy-6-(all-trans-octaprenyl)phenol + dioxygen + NADPH ⇌ 6-methoxy-2-octaprenyl-1,4-benzoquinone + H2O + NADP(+) | intracellular | 1.14.13.- | SSON_3060 | -
MNXR56039_i: methyltransferase | H(+) + S-adenosyl-L-homocysteine + 2-Octaprenyl-3-methyl-6-methoxy-1,4-benzoquinone ⇌ S-adenosyl-L-methionine + 6-methoxy-2-octaprenyl-1,4-benzoquinone | intracellular | 2.1.1.163, 2.1.1.201 | SSON_4008 | -
MNXR59897_i: R05614 | H(+) + S-adenosyl-L-homocysteine + Ubiquinone-8 ⇌ S-adenosyl-L-methionine + 5-hydroxy-6-methoxy-3-methyl-2-octaprenyl-1,4-benzoquinone | intracellular | 2.1.1.64 | SSON_2290 | -
MNXR60025_i: 2-Octaprenyl-3-methyl-6-methoxy-1,4-benzoquinone ,NADPH2:oxygen oxidoreductase | H2O + NADP(+) + 5-hydroxy-6-methoxy-3-methyl-2-octaprenyl-1,4-benzoquinone ⇌ H(+) + dioxygen + NADPH + 2-Octaprenyl-3-methyl-6-methoxy-1,4-benzoquinone | intracellular | 1.14.13.- | SSON_0616 | -
MNXR60302_i: R06859 | H(+) + Phylloquinone + S-adenosyl-L-homocysteine ⇌ S-adenosyl-L-methionine + demethylphylloquinone | intracellular | 2.1.1.163 | SSON_4008 | -
MNXR60301_i: R06858 | 1,4-dihydroxy-2-naphthoate + Phytyl diphosphate ⇌ diphosphate(3-) + CO(2) + demethylphylloquinone | intracellular | 2.5.1.- | SSON_4099 | -
MNXR59756_i: Polyisopentenylpyrolinate:4-hydroxybenzoate nonaprenyltransferase | H(+) + diphosphate(3-) + 4-Hydroxy-3-polyprenylbenzoate ⇌ 4-hydroxybenzoate + all-trans-Polyprenyl diphosphate | intracellular | 2.5.1.-, 2.5.1.39 | SSON_4220 | -
MNXR1161_i: chorismate pyruvate-lyase (4-hydroxybenzoate-forming) | 4-hydroxybenzoate + pyruvate ⇌ chorismate(2-) | intracellular | 4.1.3.40 | SSON_4219 or MetaCyc_GJJF_4214_MONOMER | -
MNXR3070_i: chorismate hydroxymutase | chorismate(2-) ⇌ isochorismate(2-) | intracellular | 5.4.4.2, 5.4.99.6 | SSON_0544 or SSON_2326 or MetaCyc_GJJF_543_MONOMER or MetaCyc_GJJF_2322_MONOMER | -
MNXR55621_i: all-trans-octaprenyl-diphosphate:4-hydroxybenzoate 3-octaprenyltransferase | 4-hydroxybenzoate + all-trans-Octaprenyl diphosphate ⇌ diphosphate(3-) + 4-hydroxy-3-octaprenylbenzoate | intracellular | 2.5.1.-, 2.5.1.39 | SSON_4220 or MetaCyc_GJJF_4215_MONOMER | -
MNXR32524_i: L-tyrosine:2-oxoglutarate aminotransferase | 2-oxoglutarate + L-tyrosine zwitterion ⇌ 3-(4-hydroxyphenyl)pyruvate + L-glutamate | intracellular | 2.6.1.1, 2.6.1.5, 2.6.1.57, 2.6.1.9 | SSON_0931 or SSON_2092 or SSON_4234 | -
MNXR9109_i: 1,4-dihydroxy-2-naphthoyl-CoA hydrolase | H2O + 1,4-dihydroxy-2-naphthoyl-CoA(4-) ⇌ H(+) + CoA + 1,4-dihydroxy-2-naphthoate | intracellular | 3.1.2.28 | MetaCyc_GJJF_685_MONOMER | -

Genes: SSON_2324, MetaCyc_GJJF_2320_MONOMER, SSON_2323, MetaCyc_GJJF_2319_MONOMER, SSON_2321, MetaCyc_GJJF_2317_MONOMER, SSON_2322, MetaCyc_GJJF_2318_MONOMER, SSON_2325, MetaCyc_GJJF_2321_MONOMER, SSON_2290, MetaCyc_GJJF_2286_MONOMER, SSON_4010, MetaCyc_GJJF_4005_MONOMER, SSON_2369, SSON_4016, MetaCyc_GJJF_2365_MONOMER, MetaCyc_GJJF_4011_MONOMER, SSON_4219, MetaCyc_GJJF_4214_MONOMER, SSON_0544, SSON_2326, MetaCyc_GJJF_543_MONOMER, MetaCyc_GJJF_2322_MONOMER, SSON_4220, MetaCyc_GJJF_4215_MONOMER, SSON_4008, SSON_4099, SSON_3060, SSON_0616, SSON_0931, SSON_2092, SSON_4234, MetaCyc_GJJF_685_MONOMER